Oxidative phosphate pentose cycle in an organism or community that the file does not name
Subsystem of Model Exported from COBRA Toolbox (emilpaulitz/PCM), a genome-scale metabolic model of an organism or community that the file does not name. It holds 8 reactions and 10 genes.

1. alpha-D-Glucose 6-phosphate ketol-isomerase (R02739), EC 5.3.1.9, 5.1.3.15
   alpha-D-Glucose 6-phosphate ⇌ 2 H+, proton + beta-D-glucose 6-phosphate  (chloroplast)
   Genes: ATAre_1_4G31250

2. D-xylulose-5-phosphate:thiamin diphosphate glycolaldehydetransferase; (R06861), EC 2.2.1.1
   ThPP, Thiamine pyrophosphate + 2 H+, proton + Xylulose 5-phosphate ⇌ Glyceraldehyde 3-phosphate + alpha,beta-Dihydroxyethyl-TPP  (chloroplast)
   Genes: ATAre_1_2G43450 or ATAre_1_3G55450

3. sedoheptulose-7-phosphate:D-glyceraldehyde-3-phosphate glyceronetransferase (R08575), EC 2.2.1.2
   2 H+, proton + Glyceraldehyde 3-phosphate + Sedoheptulose 7-phosphate ⇌ D-Fructose 6-phosphate + Erythrose 4-phosphate  (chloroplast)
   Genes: ATAre_1_5G21160

4. alpha-D-Glucose 6-phosphate ketol-isomerase (R02740), EC 5.3.1.9
   alpha-D-Glucose 6-phosphate ⇌ D-Fructose 6-phosphate  (chloroplast)
   Genes: ATAre_1_4G31250

5. D-sedoheptulose-7-phosphate:thiamin diphosphate glycolaldehydetransferase (R06863), EC 2.2.1.1
   ThPP, Thiamine pyrophosphate + 2 H+, proton + Sedoheptulose 7-phosphate ⇌ D-Ribose 5-phosphate + alpha,beta-Dihydroxyethyl-TPP  (chloroplast)
   Genes: ATAre_1_2G43450 or ATAre_1_3G55450

6. D-ribose-5-phosphate aldose-ketose-isomerase (R01056), EC 5.3.1.6
   D-Ribose 5-phosphate ⇌ Ribulose 5-phosphate  (chloroplast)
   Genes: ATAre_1_3G13760

7. D-Ribulose-5-phosphate 3-epimerase (R01529), EC 5.1.3.1
   Ribulose 5-phosphate ⇌ Xylulose 5-phosphate  (chloroplast)
   Genes: ATAre_1_5G59150

8. beta-D-glucose-6-phosphate:NADP+ 1-oxoreductase (R02736), EC 1.1.1.49
   NADP+ + beta-D-glucose 6-phosphate → NADPH + H+, proton + Glucono-delta-lactone-6-phosphate  (chloroplast)
   Genes: ATAre_1_1G18220 or ATAre_1_1G32300 or ATAre_1_5G20870 or ATAre_1_5G35540

Genes: ATAre_1_3G13760, ATAre_1_5G59150, ATAre_1_1G18220, ATAre_1_1G32300, ATAre_1_5G20870, ATAre_1_5G35540, ATAre_1_4G31250, ATAre_1_2G43450, ATAre_1_3G55450, ATAre_1_5G21160